One subsystem of AGORA2 Enterococcus faecium E3083, a genome-scale metabolic model of Enterococcus faecium E3083, version 2.01: 112 reactions and 20 genes.

1. 14-methyl-hexa-decanoyl-ACP[acyl-carrier-protein] transferase, EC 2.3.1.180
   14-methyl-hexa-decanoyl-ACP + CoA <-> acyl carrier protein + fa12coa,Anteiso-C17:0 CoA Anteisoheptadecanoyl-CoA  (cytosol)
   Genes: OKO_RS10305 or OKO_RS14480
   MetaNetX MNXR53361

2. 2-methylbutanoyl-CoA[acyl-carrier-protein] transferase, EC 2.3.1.180
   2-methylbutanoyl-CoA(4-) + acyl carrier protein <-> 2-methylbutanoyl-ACP,2-methylbutyryl-ACP + CoA  (cytosol)
   Genes: OKO_RS14480 or OKO_RS10305
   MetaNetX MNXR53357

3. 12-methyl-tetra-decanoyl-ACP[acyl-carrier-protein] transferase, EC 2.3.1.180
   12-methyl-tetra-decanoyl-ACP + CoA <-> acyl carrier protein + fa4coa,Anteiso-C15:0 CoA Anteisopentadecanoyl-CoA  (cytosol)
   Genes: OKO_RS10305 or OKO_RS14480
   MetaNetX MNXR53360

4. 2-methylpropionyl-CoA[acyl-carrier-protein] transferase, EC 2.3.1.180
   acyl carrier protein + isobutyryl-CoA(4-) <-> 2-methylpropionyl-ACP,isobutyryl-ACP + CoA  (cytosol)
   Genes: OKO_RS10305 or OKO_RS14480
   MetaNetX MNXR53359

5. 14-methyl-pentadecanoyl-ACP[acyl-carrier-protein] transferase, EC 2.3.1.180
   14-methyl-pentadecanoyl-ACP + CoA <-> acyl carrier protein + fa6coa,Iso-C16:0 CoA Isohexadecanoyl-CoA  (cytosol)
   Genes: OKO_RS14480 or OKO_RS10305
   MetaNetX MNXR53365

6. 15-methyl-hexa-decanoyl-ACP[acyl-carrier-protein] transferase, EC 2.3.1.180
   15-methyl-hexa-decanoyl-ACP + CoA <-> acyl carrier protein + fa11coa, Iso-C17:0 CoA Isoheptadecanoyl-CoA  (cytosol)
   Genes: OKO_RS10305 or OKO_RS14480
   MetaNetX MNXR53363

7. 13-methyl-tetra-decanoyl-ACP[acyl-carrier-protein] transferase, EC 2.3.1.180
   13-methyl-tetra-decanoyl-ACP + CoA <-> acyl carrier protein + fa3coa,Iso-C15:0 CoA Isopentadecanoyl-CoA  (cytosol)
   Genes: OKO_RS14480 or OKO_RS10305
   MetaNetX MNXR53362

8. 12-methyl-tridecanoyl-ACP[acyl-carrier-protein] transferase, EC 2.3.1.180
   12-methyl-tridecanoyl-ACP + CoA <-> acyl carrier protein + fa1coa,Iso-C14:0 CoA Isotetradecanoyl-CoA  (cytosol)
   Genes: OKO_RS10305 or OKO_RS14480
   MetaNetX MNXR53364

9. 3-methylbutanoyl-CoA[acyl-carrier-protein] transferase, EC 2.3.1.180
   acyl carrier protein + Isovaleryl-CoA <-> 3-methylbutanoyl-ACP,isovaleryl-ACP + CoA  (cytosol)
   Genes: OKO_RS14480 or OKO_RS10305
   MetaNetX MNXR53358

10. hexadecanoyl-ACP[acyl-carrier-protein] transferase, EC 2.3.1.180
   CoA + Palmitoyl-ACP (n-C16:0ACP) <-> acyl carrier protein + Palmitoyl-CoA (n-C16:0CoA)  (cytosol)
   Genes: OKO_RS14480 or OKO_RS10305
   MetaNetX MNXR78083

11. stearyl-ACP[acyl-carrier-protein] transferase, EC 2.3.1.180
   CoA + Octadecanoyl-ACP (n-C18:0ACP) <-> acyl carrier protein + Stearoyl-CoA (n-C18:0CoA)  (cytosol)
   Genes: OKO_RS14480 or OKO_RS10305
   MetaNetX MNXR53368

12. tetradecanoyl-ACP[acyl-carrier-protein] transferase, EC 2.3.1.180
   CoA + Myristoyl-ACP (n-C14:0ACP) <-> acyl carrier protein + Tetradecanoyl-CoA (n-C14:0CoA)  (cytosol)
   Genes: OKO_RS14480 or OKO_RS10305
   MetaNetX MNXR53366

13. myristoyl-1-acylglycerol-3-phosphate O-acyltransferase, EC 2.3.1.51
   1-tetradecanoyl-sn-glycerol 3-phosphate + Tetradecanoyl-CoA (n-C14:0CoA) -> CoA + 1,2-ditetradecanoyl-sn-glycerol 3-phosphate  (cytosol)
   Genes: OKO_RS13215
   MetaNetX MNXR94333

14. CDP-diacylglycerol synthetase (n-C14:0), EC 2.7.7.41
   CTP + H+ + 1,2-ditetradecanoyl-sn-glycerol 3-phosphate -> CDP-1,2-ditetradecanoylglycerol + Diphosphate  (cytosol)
   Genes: OKO_RS06690
   MetaNetX MNXR82152

15. Phosphatidylglycerol synthase (n-C14:0), EC 2.7.8.5
   CDP-1,2-ditetradecanoylglycerol + Glycerol 3-phosphate -> CMP + H+ + Phosphatidylglycerophosphate (ditetradecanoyl, n-C14:0)  (cytosol)
   Genes: OKO_RS10150 or OKO_RS15385
   MetaNetX MNXR69693

16. stearoyl-1-acylglycerol-3-phosphate O-acyltransferase, EC 2.3.1.51
   1-octadecanoyl-sn-glycerol 3-phosphate + Stearoyl-CoA (n-C18:0CoA) -> CoA + 1,2-dioctadecanoyl-sn-glycerol 3-phosphate  (cytosol)
   Genes: OKO_RS13215
   MetaNetX MNXR94334

17. CDP-diacylglycerol synthetase (n-C18:0), EC 2.7.7.41
   CTP + H+ + 1,2-dioctadecanoyl-sn-glycerol 3-phosphate -> CDP-1,2-dioctadecanoylglycerol + Diphosphate  (cytosol)
   Genes: OKO_RS06690
   MetaNetX MNXR82154

18. Phosphatidylglycerol synthase (n-C18:0), EC 2.7.8.5
   CDP-1,2-dioctadecanoylglycerol + Glycerol 3-phosphate -> CMP + H+ + Phosphatidylglycerophosphate (dioctadecanoyl, n-C18:0)  (cytosol)
   Genes: OKO_RS15385 or OKO_RS10150
   MetaNetX MNXR69698

19. phosphatidylglycerol phosphate phosphatase (n-C18:0), EC 3.1.3.27
   H2O + Phosphatidylglycerophosphate (dioctadecanoyl, n-C18:0) -> Phosphatidylglycerol (dioctadecanoyl, n-C18:0) + phosphate  (cytosol)
   MetaNetX MNXR69686

20. stearoyl-cardiolipin synthase, EC 2.7.8.-
   2 Phosphatidylglycerol (dioctadecanoyl, n-C18:0) <-> cardiolipin (tetraoctadecanoyl, n-C18:0) + Glycerol  (cytosol)
   Genes: OKO_RS03610 or OKO_RS07840
   MetaNetX MNXR80555

21. myristoyl-cardiolipin synthase, EC 2.7.8.-
   2 Phosphatidylglycerol (ditetradecanoyl, n-C14:0) <-> cardiolipin (tetratetradecanoyl, n-C14:0) + Glycerol  (cytosol)
   Genes: OKO_RS07840 or OKO_RS03610
   MetaNetX MNXR94338

22. palmitoyl-cardiolipin synthase, EC 2.7.8.-
   2 Phosphatidylglycerol (dihexadecanoyl, n-C16:0) <-> cardiolipin (tetrahexadecanoyl, n-C16:0) + Glycerol  (cytosol)
   Genes: OKO_RS07840 or OKO_RS03610
   MetaNetX MNXR80553

23. anteisopentadecanoyl-cardiolipin synthase, EC 2.7.8.-
   2 Phosphatidylglycerol (12-methyl-tetradecanoyl, anteiso-C15) <-> cardiolipin (12-methyl-tetradecanoyl, anteiso-C15) + Glycerol  (cytosol)
   Genes: OKO_RS07840 or OKO_RS03610
   MetaNetX MNXR80560

24. anteisoheptadecanoyl-cardiolipin synthase, EC 2.7.8.-
   2 Phosphatidylglycerol (14-methyl-hexadecanoyl, anteiso-C17) <-> cardiolipin (14-methyl-hexadecanoyl, anteiso-C17) + Glycerol  (cytosol)
   Genes: OKO_RS03610 or OKO_RS07840
   MetaNetX MNXR80557

25. isotetradecanoyl-cardiolipin synthase, EC 2.7.8.-
   2 Phosphatidylglycerol (12-methyltridecanoyl, iso-C14) <-> cardiolipin (12-methyl-tridecanoyl, iso-C14) + Glycerol  (cytosol)
   Genes: OKO_RS03610 or OKO_RS07840
   MetaNetX MNXR80558

26. isopentadecanoyl-cardiolipin synthase, EC 2.7.8.-
   2 Phosphatidylglycerol (13-methyltetradecanoyl, iso-C15) <-> cardiolipin (13-methyl-tetradecanoyl, iso-C15) + Glycerol  (cytosol)
   Genes: OKO_RS07840 or OKO_RS03610
   MetaNetX MNXR80559

27. isohexadecanoyl-cardiolipin synthase, EC 2.7.8.-
   2 Phosphatidylglycerol (14-methylpentadecanoyl, iso-C16) <-> cardiolipin (14-methyl-pentadecanoyl, iso-C16) + Glycerol  (cytosol)
   Genes: OKO_RS07840 or OKO_RS03610
   MetaNetX MNXR80561

28. isoheptadecanoyl-cardiolipin synthase, EC 2.7.8.-
   2 Phosphatidylglycerol (15-methyl-hexadecanoyl, iso-C17) <-> cardiolipin (15-methyl-hexadecanoyl, iso-C17) + Glycerol  (cytosol)
   Genes: OKO_RS03610 or OKO_RS07840
   MetaNetX MNXR80556

29. Glycerol dehydrogenase, EC 1.1.1.6
   Glycerol + NAD+ -> glycerone + H+ + NADH  (cytosol)
   Genes: OKO_RS05745
   MetaNetX MNXR69172

30. Glycerol Kinase, EC 2.7.1.30
   ATP + Glycerol -> ADP + Glycerol 3-phosphate + H+  (cytosol)
   Genes: OKO_RS10170
   Rhea 21647; KEGG R00847; MetaNetX MNXR100348

31. glycerol-3-phosphate acyltransferase (C12:0), EC 2.3.1.15
   Dodecanoyl-ACP (n-C12:0ACP) + Glycerol 3-phosphate -> 1-acyl-sn-glycerol 3-phosphate(2-) + acyl carrier protein  (cytosol)
   Genes: OKO_RS03960 and OKO_RS11470
   MetaNetX MNXR55513

32. 1-tetradecanoyl-sn-glycerol 3-phosphate O-acyltransferase (n-C12:0), EC 2.3.1.51
   1-acyl-sn-glycerol 3-phosphate(2-) + Dodecanoyl-ACP (n-C12:0ACP) -> acyl carrier protein + 1,2-didodecanoyl-sn-glycerol 3-phosphate  (cytosol)
   Genes: OKO_RS13215
   MetaNetX MNXR68311

33. CDP-diacylglycerol synthetase (n-C12:0), EC 2.7.7.41
   CTP + H+ + 1,2-didodecanoyl-sn-glycerol 3-phosphate -> CDP-1,2-didodecanoylglycerol + Diphosphate  (cytosol)
   Genes: OKO_RS06690
   MetaNetX MNXR68647

34. Phosphatidylglycerol synthase (n-C12:0), EC 2.7.8.5
   CDP-1,2-didodecanoylglycerol + Glycerol 3-phosphate -> CMP + H+ + Phosphatidylglycerophosphate (didodecanoyl, n-C12:0)  (cytosol)
   Genes: OKO_RS10150 or OKO_RS15385
   MetaNetX MNXR69692

35. glycerol-3-phosphate acyltransferase (C14:0), EC 2.3.1.15
   Glycerol 3-phosphate + Myristoyl-ACP (n-C14:0ACP) -> 1-tetradecanoyl-sn-glycerol 3-phosphate + acyl carrier protein  (cytosol)
   Genes: OKO_RS03960 and OKO_RS11470
   MetaNetX MNXR69065

36. 1-tetradecanoyl-sn-glycerol 3-phosphate O-acyltransferase (n-C14:0), EC 2.3.1.51
   1-tetradecanoyl-sn-glycerol 3-phosphate + Myristoyl-ACP (n-C14:0ACP) -> acyl carrier protein + 1,2-ditetradecanoyl-sn-glycerol 3-phosphate  (cytosol)
   Genes: OKO_RS13215
   MetaNetX MNXR81582

37. glycerol-3-phosphate acyltransferase (C14:1), EC 2.3.1.15
   Glycerol 3-phosphate + cis-tetradec-7-enoyl-[acyl-carrier protein] (n-C14:1) -> 1-tetradec-7-enoyl-sn-glycerol 3-phosphate + acyl carrier protein  (cytosol)
   Genes: OKO_RS11470 and OKO_RS03960
   MetaNetX MNXR69066

38. 1-tetradec-7-enoyl-sn-glycerol 3-phosphate O-acyltransferase (n-C14:1), EC 2.3.1.51
   1-tetradec-7-enoyl-sn-glycerol 3-phosphate + cis-tetradec-7-enoyl-[acyl-carrier protein] (n-C14:1) -> acyl carrier protein + 1,2-ditetradec-7-enoyl-sn-glycerol 3-phosphate  (cytosol)
   Genes: OKO_RS13215
   MetaNetX MNXR68313

39. CDP-diacylglycerol synthetase (n-C14:1), EC 2.7.7.41
   CTP + H+ + 1,2-ditetradec-7-enoyl-sn-glycerol 3-phosphate -> CDP-1,2-ditetradec-7-enoylglycerol + Diphosphate  (cytosol)
   Genes: OKO_RS06690
   MetaNetX MNXR68649

40. Phosphatidylglycerol synthase (n-C14:1), EC 2.7.8.5
   CDP-1,2-ditetradec-7-enoylglycerol + Glycerol 3-phosphate -> CMP + H+ + Phosphatidylglycerophosphate (ditetradec-7-enoyl, n-C14:1)  (cytosol)
   Genes: OKO_RS15385 or OKO_RS10150
   MetaNetX MNXR69694

41. glycerol-3-phosphate acyltransferase (C16:0), EC 2.3.1.15
   Glycerol 3-phosphate + Palmitoyl-ACP (n-C16:0ACP) -> 1-hexadecanoyl-sn-glycerol 3-phosphate + acyl carrier protein  (cytosol)
   Genes: OKO_RS03960 and OKO_RS11470
   MetaNetX MNXR69067

42. palmitoyl-1-acylglycerol-3-phosphate O-acyltransferase, EC 2.3.1.51
   1-hexadecanoyl-sn-glycerol 3-phosphate + Palmitoyl-CoA (n-C16:0CoA) -> CoA + 1,2-dihexadecanoyl-sn-glycerol 3-phosphate  (cytosol)
   Genes: OKO_RS13215
   MetaNetX MNXR94332

43. CDP-diacylglycerol synthetase (n-C16:0), EC 2.7.7.41
   CTP + H+ + 1,2-dihexadecanoyl-sn-glycerol 3-phosphate -> CDP-1,2-dihexadecanoylglycerol + Diphosphate  (cytosol)
   Genes: OKO_RS06690
   MetaNetX MNXR82153

44. Phosphatidylglycerol synthase (n-C16:0), EC 2.7.8.5
   CDP-1,2-dihexadecanoylglycerol + Glycerol 3-phosphate -> CMP + H+ + Phosphatidylglycerophosphate (dihexadecanoyl, n-C16:0)  (cytosol)
   Genes: OKO_RS10150 or OKO_RS15385
   MetaNetX MNXR69695

45. 1-hexadecanoyl-sn-glycerol 3-phosphate O-acyltransferase (n-C16:0), EC 2.3.1.51
   1-hexadecanoyl-sn-glycerol 3-phosphate + Palmitoyl-ACP (n-C16:0ACP) -> acyl carrier protein + 1,2-dihexadecanoyl-sn-glycerol 3-phosphate  (cytosol)
   Genes: OKO_RS13215
   MetaNetX MNXR81583

46. glycerol-3-phosphate acyltransferase (C16:1), EC 2.3.1.15
   Glycerol 3-phosphate + cis-hexadec-9-enoyl-[acyl-carrier protein] (n-C16:1) -> 1-hexadec-9-enoyl-sn-glycerol 3-phosphate + acyl carrier protein  (cytosol)
   Genes: OKO_RS03960 and OKO_RS11470
   MetaNetX MNXR82925

47. 1-hexadec-7-enoyl-sn-glycerol 3-phosphate O-acyltransferase (n-C16:1), EC 2.3.1.51
   1-hexadec-9-enoyl-sn-glycerol 3-phosphate + cis-hexadec-9-enoyl-[acyl-carrier protein] (n-C16:1) -> acyl carrier protein + 1,2-dihexadec-9-enoyl-sn-glycerol 3-phosphate  (cytosol)
   Genes: OKO_RS13215
   MetaNetX MNXR81585

48. CDP-diacylglycerol synthetase (n-C16:1), EC 2.7.7.41
   CTP + H+ + 1,2-dihexadec-9-enoyl-sn-glycerol 3-phosphate -> CDP-1,2-dihexadec-9-enoylglycerol + Diphosphate  (cytosol)
   Genes: OKO_RS06690
   MetaNetX MNXR68652

49. Phosphatidylglycerol synthase (n-C16:1), EC 2.7.8.5
   CDP-1,2-dihexadec-9-enoylglycerol + Glycerol 3-phosphate -> CMP + H+ + Phosphatidylglycerophosphate (dihexadec-9-enoyl, n-C16:1)  (cytosol)
   Genes: OKO_RS15385 or OKO_RS10150
   MetaNetX MNXR69697

50. glycerol-3-phosphate acyltransferase (C18:0), EC 2.3.1.15
   Glycerol 3-phosphate + Octadecanoyl-ACP (n-C18:0ACP) -> 1-octadecanoyl-sn-glycerol 3-phosphate + acyl carrier protein  (cytosol)
   Genes: OKO_RS03960 and OKO_RS11470
   MetaNetX MNXR82926

51. 1-octadecanoyl-sn-glycerol 3-phosphate O-acyltransferase (n-C18:0), EC 2.3.1.51
   1-octadecanoyl-sn-glycerol 3-phosphate + Octadecanoyl-ACP (n-C18:0ACP) -> acyl carrier protein + 1,2-dioctadecanoyl-sn-glycerol 3-phosphate  (cytosol)
   Genes: OKO_RS13215
   MetaNetX MNXR81586

52. glycerol-3-phosphate acyltransferase (C18:1), EC 2.3.1.15
   Glycerol 3-phosphate + cis-octadec-11-enoyl-[acyl-carrier protein] (n-C18:1) -> 1-octadec-11-enoyl-sn-glycerol 3-phosphate + acyl carrier protein  (cytosol)
   Genes: OKO_RS03960 and OKO_RS11470
   MetaNetX MNXR82928

53. 1-octadec-7-enoyl-sn-glycerol 3-phosphate O-acyltransferase (n-C18:1), EC 2.3.1.51
   1-octadec-11-enoyl-sn-glycerol 3-phosphate + cis-octadec-11-enoyl-[acyl-carrier protein] (n-C18:1) -> acyl carrier protein + 1,2-dioctadec-11-enoyl-sn-glycerol 3-phosphate  (cytosol)
   Genes: OKO_RS13215
   MetaNetX MNXR81588

54. CDP-diacylglycerol synthetase (n-C18:1), EC 2.7.7.41
   CTP + H+ + 1,2-dioctadec-11-enoyl-sn-glycerol 3-phosphate -> CDP-1,2-dioctadec-11-enoylglycerol + Diphosphate  (cytosol)
   Genes: OKO_RS06690
   MetaNetX MNXR68654

55. Phosphatidylglycerol synthase (n-C18:1), EC 2.7.8.5
   CDP-1,2-dioctadec-11-enoylglycerol + Glycerol 3-phosphate -> CMP + H+ + Phosphatidylglycerophosphate (dioctadec-11-enoyl, n-C18:1)  (cytosol)
   Genes: OKO_RS10150 or OKO_RS15385
   MetaNetX MNXR69699

56. anteisopentadecanoyl-glycerol-3-phosphate O-acyltransferase, EC 2.3.1.15
   fa4coa,Anteiso-C15:0 CoA Anteisopentadecanoyl-CoA + Glycerol 3-phosphate + H+ -> 1-anteisopentadecanoyl-sn-glycerol 3-phosphate (12-methyl-tetradecanoyl, anteiso-C15) + CoA  (cytosol)
   Genes: OKO_RS03960 and OKO_RS11470
   MetaNetX MNXR28666

57. anteisopentadecanoyl-1-acylglycerol-3-phosphate O-acyltransferase, EC 2.3.1.51
   1-anteisopentadecanoyl-sn-glycerol 3-phosphate (12-methyl-tetradecanoyl, anteiso-C15) + fa4coa,Anteiso-C15:0 CoA Anteisopentadecanoyl-CoA -> CoA + H+ + 1,2-dianteisopentadecanoyl-sn-glycerol 3-phosphate (12-methyl-tetradecanoyl, anteiso-C15)  (cytosol)
   Genes: OKO_RS13215
   MetaNetX MNXR28675

58. anteisopentadecanoyl-phosphatidate cytidylyltransferase, EC 2.7.7.41
   CTP + H+ + 1,2-dianteisopentadecanoyl-sn-glycerol 3-phosphate (12-methyl-tetradecanoyl, anteiso-C15) -> CDP-1,2-dianteisopentadecanoylglycerol (12-methyl-tetradecanoyl, anteiso-C15) + Diphosphate  (cytosol)
   Genes: OKO_RS06690
   MetaNetX MNXR80505

59. anteisopentadecanoyl-CDPdiacylglycerolsn-glycerol-3-phosphate 3-phosphatidyltransferase, EC 2.7.8.5
   CDP-1,2-dianteisopentadecanoylglycerol (12-methyl-tetradecanoyl, anteiso-C15) + Glycerol 3-phosphate -> CMP + H+ + Phosphatidylglycerophosphate (12-methyl-tetradecanoyl, anteiso-C15)  (cytosol)
   Genes: OKO_RS15385 or OKO_RS10150
   MetaNetX MNXR28720

60. anteisoheptadecanoyl-glycerol-3-phosphate O-acyltransferase, EC 2.3.1.15
   fa12coa,Anteiso-C17:0 CoA Anteisoheptadecanoyl-CoA + Glycerol 3-phosphate -> 1-anteisoheptadecanoyl-sn-glycerol 3-phosphate (14-methyl-hexadecanoyl, anteiso-C17) + CoA  (cytosol)
   Genes: OKO_RS11470 and OKO_RS03960
   MetaNetX MNXR28663

61. anteisoheptadecanoyl-1-acylglycerol-3-phosphate O-acyltransferase, EC 2.3.1.51
   1-anteisoheptadecanoyl-sn-glycerol 3-phosphate (14-methyl-hexadecanoyl, anteiso-C17) + fa12coa,Anteiso-C17:0 CoA Anteisoheptadecanoyl-CoA -> CoA + 1,2-dianteisoheptadecanoyl-sn-glycerol 3-phosphate (14-methyl-hexadecanoyl, anteiso-C17)  (cytosol)
   Genes: OKO_RS13215
   MetaNetX MNXR28671

62. anteisoheptadecanoyl-phosphatidate cytidylyltransferase, EC 2.7.7.41
   CTP + H+ + 1,2-dianteisoheptadecanoyl-sn-glycerol 3-phosphate (14-methyl-hexadecanoyl, anteiso-C17) -> CDP-1,2-dianteisoheptadecanoylglycerol (14-methyl-hexadecanoyl, anteiso-C17) + Diphosphate  (cytosol)
   Genes: OKO_RS06690
   MetaNetX MNXR80502

63. anteisoheptadecanoyl-CDPdiacylglycerolsn-glycerol-3-phosphate 3-phosphatidyltransferase, EC 2.7.8.5
   CDP-1,2-dianteisoheptadecanoylglycerol (14-methyl-hexadecanoyl, anteiso-C17) + Glycerol 3-phosphate -> CMP + H+ + Phosphatidylglycerophosphate (14-methyl-hexadecanoyl, anteiso-C17)  (cytosol)
   Genes: OKO_RS10150 or OKO_RS15385
   MetaNetX MNXR28717

64. anteisoheptadecanoyl-Phosphatidylglycerophosphate phosphohydrolase, EC 3.1.3.27
   H2O + Phosphatidylglycerophosphate (14-methyl-hexadecanoyl, anteiso-C17) -> Phosphatidylglycerol (14-methyl-hexadecanoyl, anteiso-C17) + phosphate  (cytosol)
   MetaNetX MNXR28723

65. anteisoheptadecanoyl-CDPdiacylglycerol-serine O-phosphatidyltransferase, EC 2.7.8.8
   CDP-1,2-dianteisoheptadecanoylglycerol (14-methyl-hexadecanoyl, anteiso-C17) + L-serine -> CMP + H+ + Phosphatidylserine (14-methyl-hexadecanoyl, anteiso-C17)  (cytosol)
   MetaNetX MNXR28684

66. anteisoheptadecanoyl-phosphatidylserine decarboxylase, EC 4.1.1.65
   H+ + Phosphatidylserine (14-methyl-hexadecanoyl, anteiso-C17) -> CO2 + Phosphatidylethanolamine (14-methyl-hexadecanoyl, anteiso-C17)  (cytosol)
   MetaNetX MNXR28690

67. anteisoheptadecanoyl-phosphatidic acid phosphatase, EC 3.1.3.4
   H2O + 1,2-dianteisoheptadecanoyl-sn-glycerol 3-phosphate (14-methyl-hexadecanoyl, anteiso-C17) -> 1,2-Dianteisoheptadecanoyl-sn-glycerol + phosphate  (cytosol)
   MetaNetX MNXR28696

68. anteisoheptadecanoyl-UDP-glucosyltransferase (monoglucosyl)
   1,2-Dianteisoheptadecanoyl-sn-glycerol + UDPglucose <-> H+ + Monoglucosyl-1,2 dianteisoheptadecanoylglycerol + UDP  (cytosol)
   MetaNetX MNXR80529

69. anteisoheptadecanoyl-UDP-glucosyltransferase (diglucosyl)
   Monoglucosyl-1,2 dianteisoheptadecanoylglycerol + UDPglucose <-> Diglucosyl-1,2 dianteisoheptadecanoylglycerol + H+ + UDP  (cytosol)
   MetaNetX MNXR80520

70. anteisoheptadecanoyl-Diacylglycerol kinase, EC 2.7.1.107
   1,2-Dianteisoheptadecanoyl-sn-glycerol + ATP -> ADP + H+ + 1,2-dianteisoheptadecanoyl-sn-glycerol 3-phosphate (14-methyl-hexadecanoyl, anteiso-C17)  (cytosol)
   Genes: OKO_RS07580
   MetaNetX MNXR28711

71. isotetradecanoyl-glycerol-3-phosphate O-acyltransferase, EC 2.3.1.15
   Glycerol 3-phosphate + H+ + fa1coa,Iso-C14:0 CoA Isotetradecanoyl-CoA -> 1-isotetradecanoyl-sn-glycerol 3-phosphate (12-methyl-tridecanoyl, iso-C14) + CoA  (cytosol)
   Genes: OKO_RS11470 and OKO_RS03960
   MetaNetX MNXR28664

72. isotetradecanoyl-1-acylglycerol-3-phosphate O-acyltransferase, EC 2.3.1.51
   1-isotetradecanoyl-sn-glycerol 3-phosphate (12-methyl-tridecanoyl, iso-C14) + fa1coa,Iso-C14:0 CoA Isotetradecanoyl-CoA -> CoA + H+ + 1,2-diisotetradecanoyl-sn-glycerol 3-phosphate (12-methyl-tridecanoyl, iso-C14)  (cytosol)
   Genes: OKO_RS13215
   MetaNetX MNXR28673

73. isotetradecanoyl-phosphatidate cytidylyltransferase, EC 2.7.7.41
   CTP + H+ + 1,2-diisotetradecanoyl-sn-glycerol 3-phosphate (12-methyl-tridecanoyl, iso-C14) -> CDP-1,2-diisotetradecanoylglycerol (12-methyl-tridecanoyl, iso-C14) + Diphosphate  (cytosol)
   Genes: OKO_RS06690
   MetaNetX MNXR80503

74. isotetradecanoyl-CDPdiacylglycerolsn-glycerol-3-phosphate 3-phosphatidyltransferase, EC 2.7.8.5
   CDP-1,2-diisotetradecanoylglycerol (12-methyl-tridecanoyl, iso-C14) + Glycerol 3-phosphate -> CMP + H+ + Phosphatidylglycerophosphate (12-methyltridecanoyl, iso-C14)  (cytosol)
   Genes: OKO_RS15385 or OKO_RS10150
   MetaNetX MNXR28718

75. isopentadecanoyl-glycerol-3-phosphate O-acyltransferase, EC 2.3.1.15
   Glycerol 3-phosphate + H+ + fa3coa,Iso-C15:0 CoA Isopentadecanoyl-CoA -> 1-isopentadecanoyl-sn-glycerol 3-phosphate (13-methyl-tetradecanoyl, iso-C15) + CoA  (cytosol)
   Genes: OKO_RS03960 and OKO_RS11470
   MetaNetX MNXR28665

76. isopentadecanoyl-1-acylglycerol-3-phosphate O-acyltransferase, EC 2.3.1.51
   1-isopentadecanoyl-sn-glycerol 3-phosphate (13-methyl-tetradecanoyl, iso-C15) + fa3coa,Iso-C15:0 CoA Isopentadecanoyl-CoA -> CoA + H+ + 1,2-diisopentadecanoyl-sn-glycerol 3-phosphate (13-methyl-tetradecanoyl, iso-C15)  (cytosol)
   Genes: OKO_RS13215
   MetaNetX MNXR28674

77. isopentadecanoyl-phosphatidate cytidylyltransferase, EC 2.7.7.41
   CTP + H+ + 1,2-diisopentadecanoyl-sn-glycerol 3-phosphate (13-methyl-tetradecanoyl, iso-C15) -> CDP-1,2-diisopentadecanoylglycerol (13-methyl-tetradecanoyl, iso-C15) + Diphosphate  (cytosol)
   Genes: OKO_RS06690
   MetaNetX MNXR80504

78. isopentadecanoyl-CDPdiacylglycerolsn-glycerol-3-phosphate 3-phosphatidyltransferase, EC 2.7.8.5
   CDP-1,2-diisopentadecanoylglycerol (13-methyl-tetradecanoyl, iso-C15) + Glycerol 3-phosphate -> CMP + H+ + Phosphatidylglycerophosphate (13-methyltetradecanoyl, iso-C15)  (cytosol)
   Genes: OKO_RS15385 or OKO_RS10150
   MetaNetX MNXR28719

79. isohexadecanoyl-glycerol-3-phosphate O-acyltransferase, EC 2.3.1.15
   Glycerol 3-phosphate + H+ + fa6coa,Iso-C16:0 CoA Isohexadecanoyl-CoA -> 1-isohexadecanoyl-sn-glycerol 3-phosphate (14-methyl-pentadecanoyl, iso-C16) + CoA  (cytosol)
   Genes: OKO_RS11470 and OKO_RS03960
   MetaNetX MNXR28667

80. isohexadecanoyl-1-acylglycerol-3-phosphate O-acyltransferase, EC 2.3.1.51
   1-isohexadecanoyl-sn-glycerol 3-phosphate (14-methyl-pentadecanoyl, iso-C16) + fa6coa,Iso-C16:0 CoA Isohexadecanoyl-CoA -> CoA + H+ + 1,2-diisohexadecanoyl-sn-glycerol 3-phosphate (14-methyl-pentadecanoyl, iso-C16)  (cytosol)
   Genes: OKO_RS13215
   MetaNetX MNXR28676

81. isohexadecanoyl-phosphatidate cytidylyltransferase, EC 2.7.7.41
   CTP + H+ + 1,2-diisohexadecanoyl-sn-glycerol 3-phosphate (14-methyl-pentadecanoyl, iso-C16) -> CDP-1,2-diisohexadecanoylglycerol (14-methyl-pentadecanoyl, iso-C16) + Diphosphate  (cytosol)
   Genes: OKO_RS06690
   MetaNetX MNXR80506

82. isohexadecanoyl-CDPdiacylglycerolsn-glycerol-3-phosphate 3-phosphatidyltransferase, EC 2.7.8.5
   CDP-1,2-diisohexadecanoylglycerol (14-methyl-pentadecanoyl, iso-C16) + Glycerol 3-phosphate -> CMP + H+ + Phosphatidylglycerophosphate (14-methylpentadecanoyl, iso-C16)  (cytosol)
   Genes: OKO_RS15385 or OKO_RS10150
   MetaNetX MNXR28721

83. isoheptadecanoyl-glycerol-3-phosphate O-acyltransferase, EC 2.3.1.15
   Glycerol 3-phosphate + fa11coa, Iso-C17:0 CoA Isoheptadecanoyl-CoA -> 1-isoheptadecanoyl-sn-glycerol 3-phosphate (15-methyl-hexadecanoyl, iso-C17) + CoA  (cytosol)
   Genes: OKO_RS03960 and OKO_RS11470
   MetaNetX MNXR28662

84. isoheptadecanoyl-1-acylglycerol-3-phosphate O-acyltransferase, EC 2.3.1.51
   1-isoheptadecanoyl-sn-glycerol 3-phosphate (15-methyl-hexadecanoyl, iso-C17) + fa11coa, Iso-C17:0 CoA Isoheptadecanoyl-CoA -> CoA + 1,2-diisoheptadecanoyl-sn-glycerol 3-phosphate (15-methyl-hexadecanoyl, iso-C17)  (cytosol)
   Genes: OKO_RS13215
   MetaNetX MNXR28672

85. isoheptadecanoyl-phosphatidate cytidylyltransferase, EC 2.7.7.41
   CTP + H+ + 1,2-diisoheptadecanoyl-sn-glycerol 3-phosphate (15-methyl-hexadecanoyl, iso-C17) -> CDP-1,2-diisoheptadecanoylglycerol (15-methyl-hexadecanoyl, iso-C17) + Diphosphate  (cytosol)
   Genes: OKO_RS06690
   MetaNetX MNXR80501

86. isoheptadecanoyl-CDPdiacylglycerolsn-glycerol-3-phosphate 3-phosphatidyltransferase, EC 2.7.8.5
   CDP-1,2-diisoheptadecanoylglycerol (15-methyl-hexadecanoyl, iso-C17) + Glycerol 3-phosphate -> CMP + H+ + Phosphatidylglycerophosphate (15-methyl-hexadecanoyl, iso-C17)  (cytosol)
   Genes: OKO_RS10150 or OKO_RS15385
   MetaNetX MNXR28716

87. isoheptadecanoyl-Phosphatidylglycerophosphate phosphohydrolase, EC 3.1.3.27
   H2O + Phosphatidylglycerophosphate (15-methyl-hexadecanoyl, iso-C17) -> Phosphatidylglycerol (15-methyl-hexadecanoyl, iso-C17) + phosphate  (cytosol)
   MetaNetX MNXR28722

88. isoheptadecanoyl-CDPdiacylglycerol-serine O-phosphatidyltransferase, EC 2.7.8.8
   CDP-1,2-diisoheptadecanoylglycerol (15-methyl-hexadecanoyl, iso-C17) + L-serine -> CMP + H+ + Phosphatidylserine (15-methyl-hexadecanoyl, iso-C17)  (cytosol)
   MetaNetX MNXR28683

89. isoheptadecanoyl-phosphatidylserine decarboxylase, EC 4.1.1.65
   H+ + Phosphatidylserine (15-methyl-hexadecanoyl, iso-C17) -> CO2 + Phosphatidylethanolamine (15-methyl-hexadecanoyl, iso-C17)  (cytosol)
   MetaNetX MNXR28689

90. isoheptadecanoyl-phosphatidic acid phosphatase, EC 3.1.3.4
   H2O + 1,2-diisoheptadecanoyl-sn-glycerol 3-phosphate (15-methyl-hexadecanoyl, iso-C17) -> 1,2-Diisoheptadecanoyl-sn-glycerol + phosphate  (cytosol)
   MetaNetX MNXR28695

91. isoheptadecanoyl-Diacylglycerol kinase, EC 2.7.1.107
   1,2-Diisoheptadecanoyl-sn-glycerol + ATP -> ADP + H+ + 1,2-diisoheptadecanoyl-sn-glycerol 3-phosphate (15-methyl-hexadecanoyl, iso-C17)  (cytosol)
   Genes: OKO_RS07580
   MetaNetX MNXR28710

92. glycerol-3-phosphate cytidylyltransferase, EC 2.7.7.39
   CTP + Glycerol 3-phosphate + H+ -> CDPglycerol + Diphosphate  (cytosol)
   MetaNetX MNXR99874

93. Glycerol-3-Phosphate Dehydrogenase (NAD), EC 1.1.1.94
   Glycerol 3-phosphate + NAD+ <-> Dihydroxyacetone phosphate + H+ + NADH  (cytosol)
   Genes: OKO_RS12285 or OKO_RS07770
   MetaNetX MNXR2438

94. glycerol-3-phosphate dehydrogenase (NADP), EC 1.1.1.94
   Glycerol 3-phosphate + NADP+ -> Dihydroxyacetone phosphate + H+ + NADPH  (cytosol)
   Genes: OKO_RS07770 or OKO_RS12285
   Rhea 11099; KEGG R00844; MetaNetX MNXR99877

95. glycerol 3 phosphate oxidase, EC 1.1.3.21
   Glycerol 3-phosphate + O2 -> Dihydroxyacetone phosphate + Hydrogen peroxide  (cytosol)
   Genes: OKO_RS10165
   MetaNetX MNXR14674

96. Phosphatidylserine syntase (n-C18:0), EC 2.7.8.8
   CDP-1,2-dioctadecanoylglycerol + L-serine -> CMP + H+ + phosphatidylserine (dioctadecanoyl, n-C18:0)  (cytosol)
   MetaNetX MNXR69817

97. Phosphatidylserine decarboxylase (n-C18:0), EC 4.1.1.65
   H+ + phosphatidylserine (dioctadecanoyl, n-C18:0) -> CO2 + phosphatidylethanolamine (dioctadecanoyl, n-C18:0)  (cytosol)
   MetaNetX MNXR69806

98. apolipoprotein N acyl transferase, EC 2.3.1.-
   Acetyl-CoA + H2O + 2,3,4,5-Tetrahydrodipicolinate <-> N Acetyl L 2 amino 6 oxopimelate + CoA  (cytosol)
   Genes: 1138924.3.1308.peg
   MetaNetX MNXR7835

99. diacylglycerol kinase (n-C12:0), EC 2.7.1.107
   1,2-Diacyl-sn-glycerol (didodecanoyl, n-C12:0) + ATP -> ADP + H+ + 1,2-didodecanoyl-sn-glycerol 3-phosphate  (cytosol)
   Genes: OKO_RS07580
   MetaNetX MNXR94179

100. diacylglycerol kinase (n-C14:0), EC 2.7.1.107
   1,2-Diacyl-sn-glycerol (ditetradecanoyl, n-C14:0) + ATP -> ADP + H+ + 1,2-ditetradecanoyl-sn-glycerol 3-phosphate  (cytosol)
   Genes: OKO_RS07580
   MetaNetX MNXR94180

101. diacylglycerol kinase (n-C14:1), EC 2.7.1.107
   1,2-Diacyl-sn-glycerol (ditetradec-7-enoyl, n-C14:1) + ATP -> ADP + H+ + 1,2-ditetradec-7-enoyl-sn-glycerol 3-phosphate  (cytosol)
   Genes: OKO_RS07580
   MetaNetX MNXR94181

102. diacylglycerol kinase (n-C16:0), EC 2.7.1.107
   1,2-Diacyl-sn-glycerol (dihexadecanoyl, n-C16:0) + ATP -> ADP + H+ + 1,2-dihexadecanoyl-sn-glycerol 3-phosphate  (cytosol)
   Genes: OKO_RS07580
   MetaNetX MNXR82117

103. diacylglycerol kinase (n-C16:1), EC 2.7.1.107
   1,2-Diacyl-sn-glycerol (dihexadec-9-enoyl, n-C16:1) + ATP -> ADP + H+ + 1,2-dihexadec-9-enoyl-sn-glycerol 3-phosphate  (cytosol)
   Genes: OKO_RS07580
   MetaNetX MNXR94182

104. diacylglycerol kinase (n-C18:0), EC 2.7.1.107
   1,2-Diacyl-sn-glycerol (dioctadecanoyl, n-C18:0) + ATP -> ADP + H+ + 1,2-dioctadecanoyl-sn-glycerol 3-phosphate  (cytosol)
   Genes: OKO_RS07580
   MetaNetX MNXR94183

105. diacylglycerol kinase (n-C18:1), EC 2.7.1.107
   1,2-Diacyl-sn-glycerol (dioctadec-11-enoyl, n-C18:1) + ATP -> ADP + H+ + 1,2-dioctadec-11-enoyl-sn-glycerol 3-phosphate  (cytosol)
   Genes: OKO_RS07580
   MetaNetX MNXR94184

106. Glycerophosphodiester Phosphodiesterase (Glycerophosphocholine), EC 3.1.4.2, 3.1.4.46
   sn-Glycero-3-phosphocholine + H2O -> Choline + Glycerol 3-phosphate + H+  (cytosol)
   Genes: OKO_RS13560 or OKO_RS05805 or OKO_RS06915
   Rhea 16064; KEGG R01030; MetaNetX MNXR100410

107. Glycerophosphodiester phosphodiesterase (Glycerophosphoethanolamine), EC 3.1.4.46
   sn-Glycero-3-phosphoethanolamine + H2O -> Ethanolamine + Glycerol 3-phosphate + H+  (cytosol)
   Genes: OKO_RS13560 or OKO_RS06915 or OKO_RS05805
   MetaNetX MNXR2803

108. Glycerophosphodiester phosphodiesterase (Glycerophosphoglycerol), EC 3.1.4.46
   Glycerophosphoglycerol + H2O -> Glycerol 3-phosphate + Glycerol + H+  (cytosol)
   Genes: OKO_RS05805 or OKO_RS06915 or OKO_RS13560
   MetaNetX MNXR69183

109. anteisopentadecanoyl-Diacylglycerol kinase, EC 2.7.1.107
   1,2-Dianteisopentadecanoyl-sn-glycerol + ATP -> ADP + H+ + 1,2-dianteisopentadecanoyl-sn-glycerol 3-phosphate (12-methyl-tetradecanoyl, anteiso-C15)  (cytosol)
   Genes: OKO_RS07580
   MetaNetX MNXR28714

110. isohexadecanoyl-Diacylglycerol kinase, EC 2.7.1.107
   1,2-Diisohexadecanoyl-sn-glycerol + ATP -> ADP + H+ + 1,2-diisohexadecanoyl-sn-glycerol 3-phosphate (14-methyl-pentadecanoyl, iso-C16)  (cytosol)
   Genes: OKO_RS07580
   MetaNetX MNXR28715

111. isopentadecanoyl-Diacylglycerol kinase, EC 2.7.1.107
   1,2-Diisopentadecanoyl-sn-glycerol + ATP -> ADP + H+ + 1,2-diisopentadecanoyl-sn-glycerol 3-phosphate (13-methyl-tetradecanoyl, iso-C15)  (cytosol)
   Genes: OKO_RS07580
   MetaNetX MNXR28713

112. isotetradecanoyl-Diacylglycerol kinase, EC 2.7.1.107
   1,2-Diisotetradecanoyl-sn-glycerol + ATP -> ADP + H+ + 1,2-diisotetradecanoyl-sn-glycerol 3-phosphate (12-methyl-tridecanoyl, iso-C14)  (cytosol)
   Genes: OKO_RS07580
   MetaNetX MNXR28712

Subsystem: Glycerophospholipid metabolism